Pathway: Biosynthesis of various plant secondary metabolites - Paracoccus sp. AK26
KEGG pathway paak00999
Organism: Paracoccus sp. AK26 (Prokaryotes > Bacteria > Alphaproteobacteria > Paracoccus)
Projected from a reference pathway through KEGG orthologs, so not all of it need apply to this organism.
Class: Metabolism > Biosynthesis of other secondary metabolites

[Reactions]
- L-Methionine => S-Adenosyl-L-methionine. Orthophosphate + Diphosphate + S-Adenosyl-L-methionine <=> ATP + L-Methionine + H2O (R00177, EC 2.5.1.6). Catalysed by S-adenosylmethionine synthetase: FIU66_04065.
- 3-Dehydroshikimate => 3,5-Dehydroshikimate. 3-Dehydroshikimate + NADP+ <=> 3,5-Dehydroshikimate + NADPH + H+ (R12885, EC 1.1.1.25). Catalysed by shikimate dehydrogenase: FIU66_00005.
